Starch and sucrose metabolism in Kluyvera ascorbata ATCC 33433
Subsystem of Kluyvera_ascorbata_ATCC_33433 (opencobra/cobratoolbox), a genome-scale metabolic model of Kluyvera ascorbata ATCC 33433. It holds 21 reactions and 19 genes.

1. Amylomaltase (maltotriose), EC 2.4.1.25
   Maltose + maltotriose => D-glucose + Maltotetraose  (cytosol)
   Genes: g.241367.CDS.552

2. beta-glucosidase (methyl-alpha-D-glucoside)
   H2O + alpha-Methyl-D-glucoside <=> D-glucose + methanol  (cytosol)
   Genes: g.241367.CDS.3381 or g.241367.CDS.1848 or g.241367.CDS.4394 or g.241367.CDS.2518

3. beta-glucosidase
   H2O + beta-Methylglucoside <=> D-glucose + methanol  (cytosol)
   Genes: g.241367.CDS.2518 or g.241367.CDS.4394 or g.241367.CDS.1848 or g.241367.CDS.3381

4. Amylomaltase (maltotetraose), EC 2.4.1.25
   Maltose + Maltotetraose => D-glucose + maltopentaose  (cytosol)
   Genes: g.241367.CDS.552

5. Amylomaltase (maltopentaose), EC 2.4.1.25
   Maltose + maltopentaose => D-glucose + Maltohexaose  (cytosol)
   Genes: g.241367.CDS.552

6. Amylomaltase (maltohexaose), EC 2.4.1.25
   Maltose + Maltohexaose => D-glucose + maltoheptaose  (cytosol)
   Genes: g.241367.CDS.552

7. Maltodextrin phosphorylase (maltoheptaose), EC 2.4.1.1
   phosphate + maltoheptaose <=> Maltohexaose + D-Glucose 1-phosphate  (cytosol)
   Genes: g.241367.CDS.923

8. 3 phospho D glyceroyl phosphate alpha D glucose 1 phosphate 6 phosphotransferase
   3 H+ + 3-Phospho-D-glyceroyl phosphate + D-Glucose 1-phosphate <=> 3-Phospho-D-glycerate + D-Glucose 1,6-bisphosphate  (cytosol)
   Genes: g.241367.CDS.46

9. Maltodextrin phosphorylase (maltopentaose), EC 2.4.1.1
   phosphate + maltopentaose <=> Maltotetraose + D-Glucose 1-phosphate  (cytosol)
   Genes: g.241367.CDS.923

10. Maltodextrin phosphorylase (maltohexaose), EC 2.4.1.1
   phosphate + Maltohexaose <=> maltopentaose + D-Glucose 1-phosphate  (cytosol)
   Genes: g.241367.CDS.923

11. 1,4-beta-D-Glucan glucohydrolase, EC 3.2.1.21, 3.2.1.74
   H2O + cellobiose => 2 D-glucose  (cytosol)
   Genes: g.241367.CDS.2518 or g.241367.CDS.3381 or g.241367.CDS.4394 or g.241367.CDS.1848

12. 1,4-beta-D-Glucan glucohydrolase, reversible
   H2O + cellobiose <=> 2 beta D-glucose  (cytosol)
   Genes: (g.241367.CDS.2518 or g.241367.CDS.3381 or g.241367.CDS.1848 or g.241367.CDS.4394) or g.241367.CDS.3027

13. beta-glucoside kinase, cellobiose kinase
   ATP + cellobiose => H+ + ADP + 6-Phospho-beta-D-glucosyl-(1,4)-D-glucose  (cytosol)
   Genes: g.241367.CDS.3143

14. beta-fructofuranosidase, EC 3.2.1.26
   H2O + Sucrose 6-phosphate => D-Glucose 6-phosphate + D-Fructose  (cytosol)
   Genes: g.241367.CDS.3283 or g.241367.CDS.265

15. glycogen synthase (ADPGlc), EC 2.4.1.21
   ADP alpha-D-glucoside(2-) => H+ + ADP + Glycogen  (cytosol)
   Genes: g.241367.CDS.893

16. glycogen phosphorylase
   phosphate + Glycogen => D-Glucose 1-phosphate  (cytosol)
   Genes: g.241367.CDS.923 or g.241367.CDS.784

17. alpha-glucosidase, EC 3.2.1.20
   H2O + Maltose => 2 D-glucose  (cytosol)
   Genes: g.241367.CDS.905 or g.241367.CDS.2497

18. maltose-6-phosphate hydrolase
   H2O + Maltose 6-phosphate => D-Glucose 6-phosphate + D-glucose  (cytosol)
   Genes: g.241367.CDS.3093

19. maltose O-acetyltransferase, EC 2.3.1.79
   Acetyl-CoA + Maltose <=> CoA + Acetyl-maltose  (cytosol)
   Genes: g.241367.CDS.935

20. trehalose-6-phosphate hydrolase, EC 3.2.1.122, 3.2.1.93
   H2O + alpha,alpha-Trehalose 6-phosphate => D-Glucose 6-phosphate + D-glucose  (cytosol)
   Genes: g.241367.CDS.1539

21. UDPglucose pyrophosphohydrolase, EC 3.6.1.45, 3.6.1.8, 3.6.1.9
   H2O + UDPglucose => 2 H+ + UMP + D-Glucose 1-phosphate  (cytosol)
   Genes: g.241367.CDS.325